CoA synthesis in Mobiluncus mulieris 28 1
Subsystem of AGORA2 Mobiluncus mulieris 28 1, a genome-scale metabolic model of Mobiluncus mulieris 28 1, version 2.01. It holds 10 reactions and 9 genes.
Reactions are grouped by the subsystem they have in other AGORA2 strains.

1. acyl-carrier protein synthase, EC 2.7.8.7
   apoprotein + CoA -> acyl carrier protein + H+ + adenosine 3,5-bismonophosphate(4-)  (cytoplasm)

2. 3-methyl-2-oxobutanoate hydroxymethyltransferase, EC 2.1.2.11
   3-methyl-2-oxobutanoate + H2O + 5,10-Methylenetetrahydrofolate -> 2-Dehydropantoate + 5,6,7,8-Tetrahydrofolate  (cytoplasm)
   Genes: HMPREF0578_RS03770

3. 2 dehydropantoate 2 reductase, EC 1.1.1.169
   2-Dehydropantoate + H+ + NADPH <-> NADP+ + (R)-Pantoate  (cytoplasm)
   Genes: HMPREF0578_RS02600 or HMPREF0578_RS06505

4. pantothenate synthase, EC 6.3.2.1
   beta-alanine + ATP + (R)-Pantoate -> AMP + H+ + (R)-Pantothenate + Diphosphate  (cytoplasm)
   Genes: HMPREF0578_RS00165

5. Pantothenate Kinase, EC 2.7.1.33
   ATP + (R)-Pantothenate -> D-4-Phosphopantothenate + ADP + H+  (cytoplasm)
   Genes: HMPREF0578_RS05260 or HMPREF0578_RS05170

6. Phosphopantothenate-Cysteine Ligase, EC 6.3.2.-, 6.3.2.5
   D-4-Phosphopantothenate + ATP + L-cysteine -> N-((R)-4-Phosphopantothenoyl)-L-cysteine + AMP + H+ + Diphosphate  (cytoplasm)
   Genes: HMPREF0578_RS06790

7. Phosphopantothenoylcysteine Decarboxylase, EC 4.1.1.36
   N-((R)-4-Phosphopantothenoyl)-L-cysteine + H+ -> CO2 + Pantetheine 4-phosphate  (cytoplasm)
   Genes: HMPREF0578_RS06790 and HMPREF0578_RS06790

8. Phosphopantetheine Adenylyltransferase (Ec 2.7.7.3)
   ATP + H+ + Pantetheine 4-phosphate -> Dephospho-CoA + Diphosphate  (cytoplasm)
   Genes: HMPREF0578_RS10490

9. Dephospho Coenzyme A Kinase, EC 2.7.1.24
   ATP + Dephospho-CoA -> ADP + CoA + H+  (cytoplasm)
   Genes: HMPREF0578_RS06915

10. (R)-4-Phosphopantothenate:L-Cysteine Ligase Ec:6.3.2.5
   D-4-Phosphopantothenate + CTP + L-cysteine -> N-((R)-4-Phosphopantothenoyl)-L-cysteine + CMP + H+ + Diphosphate  (cytoplasm)
   Genes: HMPREF0578_RS06790